One subsystem of BH (cumbof/muODE), a genome-scale metabolic model of an organism or community that the file does not name: 3 reactions and 3 genes.

1. 1-Deoxy-D-xylulose-5-phosphate pyruvate-lyase (carboxylating), EC 2.2.1.7
   H+ + Pyruvate + Glyceraldehyde3-phosphate → CO2 + 1-deoxy-D-xylulose5-phosphate  (cytosol)
   Genes: CP136423_1_2029

2. RXN-9787, EC 2.8.1.7
   L-Cysteine + a [ThiI sulfur-carrier protein]-L-cysteine → L-Alanine + a ThiI persulfide  (cytosol)
   Genes: CP136423_1_2013 or CP136423_1_2443

3. RXN-9788, EC 2.8.1.7
   2 Reducedferredoxin + a ThiI persulfide + Adenylated-ThiS-Proteins → AMP + 2 Oxidizedferredoxin + a [ThiI sulfur-carrier protein]-L-cysteine + C-terminal Gly-NH-CH(2)-C(O)SH residue  (cytosol)
   Genes: CP136423_1_2013 or CP136423_1_2443

Genes: CP136423_1_2029, CP136423_1_2013, CP136423_1_2443

Subsystem: thiazole component of thiamine diphosphate biosynthesis II